tRNA Charging in an organism or community that the file does not name
Subsystem of iJL197 (jclachance/iJL208), a genome-scale metabolic model of an organism or community that the file does not name. It holds 22 reactions and 26 genes.

1. Alanyl-tRNA synthetase, EC 6.1.1.7
   L-Alanine + ATP + tRNA(Ala) -> L-Alanyl-tRNA(Ala) + AMP + Diphosphate  (cytosol)
   Genes: alaS [Mfl613]

2. Arginyl-tRNA synthetase, EC 6.1.1.19
   L-Arginine + ATP + tRNA(Arg) -> AMP + L-Arginyl-tRNA(Arg) + Diphosphate  (cytosol)
   Genes: argS [Mfl554]

3. aspartyl-tRNA(Asn) amidotransferase, EC 6.3.5.6
   L-Aspartyl-tRNA(Asn) + ATP + L-Glutamine + H2O -> ADP + L-Asparaginyl-tRNA(Asn) + L-Glutamate + H+ + Phosphate  (cytosol)
   Genes: Mfl161 and gatA [Mfl162] Closed in the default model.

4. Glutamyl-tRNA synthetase, EC 6.1.1, 6.1.1.17, 6.1.1.24
   ATP + L-Glutamate + tRNA (Glu) -> AMP + L-Glutamyl-tRNA(Glu) + Diphosphate  (cytosol)
   Genes: gltX [Mfl651]

5. Asparaginyl-tRNA synthetase, EC 6.1.1.22
   L-Asparagine + ATP + tRNA(Asn) -> AMP + L-Asparaginyl-tRNA(Asn) + Diphosphate  (cytosol)
   Genes: Mfl480

6. Aspartyl-tRNA synthetase, EC 6.1.1.12, 6.1.1.23
   L-Aspartate + ATP + tRNA(Asp) -> AMP + L-Aspartyl-tRNA(Asp) + Diphosphate  (cytosol)
   Genes: aspS [Mfl365]

7. Cysteinyl-tRNA synthetase, EC 6.1.1.15, 6.1.1.16
   ATP + L-Cysteine + tRNA(Cys) -> AMP + L-Cysteinyl-tRNA(Cys) + Diphosphate  (cytosol)
   Genes: cysS [Mfl087]

8. glutamyl-tRNA(Gln) amidotransferase, EC 6.3.5.7
   ATP + L-Glutamine + L-Glutamyl-tRNA(Gln) + H2O -> ADP + L-Glutaminyl-tRNA(Gln) + L-Glutamate + H+ + Phosphate  (cytosol)
   Genes: Mfl161 and gatA [Mfl162] and gatB [Mfl163]

9. Glycyl-tRNA synthetase, EC 6.1.1.14
   ATP + Glycine + tRNA(Gly) -> AMP + Glycyl-tRNA(Gly) + Diphosphate  (cytosol)
   Genes: Mfl268

10. Histidyl-tRNA synthetase, EC 6.1.1.21
   ATP + L-Histidine + tRNA(His) -> AMP + L-Histidyl-tRNA(His) + Diphosphate  (cytosol)
   Genes: hisS [Mfl366]

11. Isoleucyl-tRNA synthetase, EC 6.1.1.5
   ATP + L-Isoleucine + tRNA(Ile) -> AMP + L-Isoleucyl-tRNA(Ile) + Diphosphate  (cytosol)
   Genes: ileS [Mfl389]

12. Leucyl-tRNA synthetase, EC 6.1.1.4
   ATP + L-Leucine + tRNA(Leu) -> AMP + L-Leucyl-tRNA(Leu) + Diphosphate  (cytosol)
   Genes: leuS [Mfl490]

13. Lysyl-tRNA synthetase, EC 6.1.1.6
   ATP + L-Lysine + tRNA(Lys) -> AMP + L-Lysine-tRNA (Lys) + Diphosphate  (cytosol)
   Genes: Mfl673 or lysS [Mfl030]

14. Methionyl-tRNA synthetase, EC 6.1.1.10
   ATP + L-Methionine + tRNA(Met) -> AMP + L-Methionyl-tRNA (Met) + Diphosphate  (cytosol)
   Genes: Mfl036

15. Methionyl-tRNA formyltransferase, EC 2.1.2.9
   10-Formyltetrahydrofolate + L-Methionyl-tRNA (Met) -> N-Formylmethionyl-tRNA + H+ + 5,6,7,8-Tetrahydrofolate  (cytosol)
   Genes: fmt [Mfl409]

16. Phenylalanyl-tRNA synthetase, EC 6.1.1.20
   ATP + L-Phenylalanine + tRNA(Phe) -> AMP + L-Phenylalanyl-tRNA(Phe) + Diphosphate  (cytosol)
   Genes: (pheT [Mfl398] and Mfl589) and pheS [Mfl399]

17. Prolyl-tRNA synthetase, EC 6.1.1.15
   ATP + L-Proline + tRNA(Pro) -> AMP + Diphosphate + L-Prolyl-tRNA(Pro)  (cytosol)
   Genes: proS [Mfl476]

18. Seryl-tRNA synthetase, EC 6.1.1.11
   ATP + L-Serine + tRNA(Ser) -> AMP + Diphosphate + L-Seryl-tRNA(Ser)  (cytosol)
   Genes: serS [Mfl017]

19. Threonyl-tRNA synthetase, EC 6.1.1.3
   ATP + L-Threonine + tRNA(Thr) -> AMP + Diphosphate + L-Threonyl-tRNA(Thr)  (cytosol)
   Genes: Mfl177

20. Tryptophanyl-tRNA synthetase, EC 6.1.1.2
   ATP + tRNA(Trp) + L-Tryptophan -> AMP + Diphosphate + L-Tryptophanyl-tRNA(Trp)  (cytosol)
   Genes: trpS [Mfl192]

21. tyrosyl-tRNA synthetase, EC 6.1.1.1
   ATP + tRNA(Tyr) + L-Tyrosine -> AMP + Diphosphate + L-Tyrosyl-tRNA(Tyr)  (cytosol)
   Genes: tyrS [Mfl587]

22. Valyl-tRNA synthetase, EC 6.1.1.9
   ATP + tRNA(Val) + L-Valine -> AMP + Diphosphate + L-Valyl-tRNA(Val)  (cytosol)
   Genes: valS [Mfl355]